aerobic respiration III (alternative oxidase pathway) in Bacteroides caecimuris
Subsystem of I48 (AGStecher/OMM12-Resource), a genome-scale metabolic model of Bacteroides caecimuris. It holds 7 reactions and 10 genes.

- H+ + NADH + Q -> NAD + QH2 in the cytosol. NADH:ubiquinone oxidoreductase (EC 1.6.5.9), encoded by QQR17744_1 and QQR17745_1 and QQR17748_1 and QQR18655_1 and QQR18656_1 and QQR18661_1 and QQR18662_1.
- Fumarate + Menaquinol 8 -> Succinate + Menaquinone 8 in the cytosol. fumarate reductase (EC 1.3.5.1), encoded by (QQR15814_1 or QQR15897_1) and QQR15896_1.
- Succinate + Ubiquinone-8 -> Fumarate + Ubiquinol-8 in the cytosol. fumarate reductase complex (i.e. FRD, involved in anaerobic respiration, repressed in aerobic respiration) (EC 1.3.5.1), encoded by QQR15814_1 or QQR15897_1.
- Fumarate + 2-Demethylmenaquinol 8 -> Succinate + 2-Demethylmenaquinone 8 in the cytosol. fumarate reductase (EC 1.3.5.1), encoded by (QQR15814_1 or QQR15897_1) and QQR15896_1.
- Succinate + Ubiquinone-6 -> Fumarate + Ubiquinol-6 in the cytosol. Succinic dehydrogenase (EC 1.3.5.1), encoded by QQR15814_1 or QQR15897_1.
- Fumarate [cytosol] + mql7 [extracellular space] <-> Succinate [cytosol] + Menaquinone 7 [extracellular space]. succinate dehydrogenase (menaquinol 7:0 proton) (EC 1.3.5.1), encoded by (QQR15814_1 or QQR15897_1) and QQR15896_1.
- Fumarate [cytosol] + methymenaquinol 7 [extracellular space] -> Succinate [cytosol] + methylmenaquinone 7 [extracellular space]. succinate dehydrogenase (methylmenaquinol 7: 0proton) (EC 1.3.5.1), encoded by (QQR15814_1 or QQR15897_1) and QQR15896_1.